Pathway: Microbial metabolism in diverse environments - Gordonia terrae (part 3 of 3)
KEGG pathway gta01120
Organism: Gordonia terrae (Prokaryotes > Bacteria > Actinomycetota > Gordonia)
Projected from a reference pathway through KEGG orthologs, so not all of it need apply to this organism.

## Further reactions
* 3,4-Dihydroxy-9,10-secoandrosta-1,3,5(10)-triene-9,17-dione <=> 3-Hydroxy-5,9,17-trioxo-4,5:9,10-disecoandrosta-1(10),2-dien-4-oate. 3,4-Dihydroxy-9,10-secoandrosta-1,3,5(10)-triene-9,17-dione + Oxygen <=> 3-Hydroxy-5,9,17-trioxo-4,5:9,10-disecoandrosta-1(10),2-dien-4-oate (R04597, EC 1.13.11.25). Catalysed by 3,4-dihydroxy-9,10-secoandrosta-1,3,5(10)-triene-9,17-dione 4,5-dioxygenase: BCM27_04770, BCM27_05115.
* 3-[(3aS,4S,7aS)-7a-Methyl-1,5-dioxo-octahydro-1H-inden-4-yl]propanoate <=> 3-[(3aS,4S,7aS)-7a-Methyl-1,5-dioxo-octahydro-1H-inden-4-yl]propanoyl-CoA. ATP + 3-[(3aS,4S,7aS)-7a-Methyl-1,5-dioxo-octahydro-1H-inden-4-yl]propanoate + CoA <=> AMP + Diphosphate + 3-[(3aS,4S,7aS)-7a-Methyl-1,5-dioxo-octahydro-1H-inden-4-yl]propanoyl-CoA (R10769, EC 6.2.1.41). Catalysed by HIP---CoA ligase: BCM27_20570.
* 3-[(3aS,4S,7aS)-7a-Methyl-1,5-dioxo-octahydro-1H-inden-4-yl]propanoyl-CoA <=> 3-[(3aS,4S,5R,7aS)-5-Hydroxy-7a-methyl-1-oxooctahydro-1H-inden-4-yl]propanoyl-CoA (R13475, EC 1.1.-.-). Catalysed by hydroxylacyl dehydrogenase: BCM27_20560.
* L-Rhamnose <=> L-Rhamnulose (R02437, EC 5.3.1.14). Catalysed by L-rhamnose isomerase / sugar isomerase: BCM27_08445.
* L-Rhamnulose <=> L-Rhamnulose 1-phosphate. ATP + L-Rhamnulose <=> ADP + L-Rhamnulose 1-phosphate (R03014, EC 2.7.1.5). Catalysed by rhamnulokinase: BCM27_08435.
* (S)-Lactate <=> Pyruvate. (S)-Lactate + NAD+ <=> Pyruvate + NADH + H+ (R00703, EC 1.1.1.27). Catalysed by L-lactate dehydrogenase: BCM27_05965.
* (4R,7R)-4-Isopropenyl-7-methyl-2-oxo-oxepanone <=> (3R)-6-Hydroxy-3-isopropenyl-heptanoate. (4R,7R)-4-Isopropenyl-7-methyl-2-oxo-oxepanone + H2O <=> (3R)-6-Hydroxy-3-isopropenyl-heptanoate (R06390, EC 3.1.1.83). Catalysed by epsilon-lactone hydrolase: BCM27_16265.
* epsilon-Caprolactone <=> 6-Hydroxyhexanoic acid. epsilon-Caprolactone + H2O <=> 6-Hydroxyhexanoic acid (R03751, EC 3.1.1.83). Catalysed by epsilon-lactone hydrolase: BCM27_16265.
* N-Succinyl-LL-2,6-diaminoheptanedioate <=> LL-2,6-Diaminoheptanedioate. N-Succinyl-LL-2,6-diaminoheptanedioate + H2O <=> Succinate + LL-2,6-Diaminoheptanedioate (R02734, EC 3.5.1.18). Catalysed by succinyl-diaminopimelate desuccinylase: BCM27_17035.
* LL-2,6-Diaminoheptanedioate <=> meso-2,6-Diaminoheptanedioate (R02735, EC 5.1.1.7). Catalysed by diaminopimelate epimerase: BCM27_11420.
* meso-2,6-Diaminoheptanedioate <=> L-Lysine. meso-2,6-Diaminoheptanedioate <=> L-Lysine + CO2 (R00451, EC 4.1.1.20). Catalysed by diaminopimelate decarboxylase: BCM27_09925.
* L-Fuculose 1-phosphate <=> (S)-Lactaldehyde + Glycerone phosphate. L-Fuculose 1-phosphate <=> Glycerone phosphate + (S)-Lactaldehyde (R02262, EC 4.1.2.17). Catalysed by L-fuculose-phosphate aldolase: BCM27_02240.
* D-Fructose <=> D-Fructose 1-phosphate. Protein N(pi)-phospho-L-histidine + D-Fructose <=> Protein histidine + D-Fructose 1-phosphate (R03232, EC 2.7.1.202). Catalysed by fructose PTS system EIIBC or EIIC component: BCM27_11435.
* 2-Carboxy-2,5-dihydro-5-oxofuran-2-acetate <=> 2-Oxo-2,3-dihydrofuran-5-acetate. 2-Carboxy-2,5-dihydro-5-oxofuran-2-acetate <=> 2-Oxo-2,3-dihydrofuran-5-acetate + CO2 (R03470, EC 4.1.1.44). Catalysed by 4-carboxymuconolactone decarboxylase: BCM27_19840.
* D-Allose 6-phosphate <=> D-Allulose 6-phosphate (R09030, EC 5.3.1.6). Catalysed by ribose 5-phosphate isomerase B: BCM27_10575.
* 3-Hydroxy-3-(4-methylpent-3-en-1-yl)glutaryl-CoA <=> 7-Methyl-3-oxo-6-octenoyl-CoA. 3-Hydroxy-3-(4-methylpent-3-en-1-yl)glutaryl-CoA <=> 7-Methyl-3-oxo-6-octenoyl-CoA + Acetate (R08090, EC 4.1.3.4). Catalysed by hydroxymethylglutaryl-CoA lyase: BCM27_06740, BCM27_14520.
* 7-Methyl-3-oxo-6-octenoyl-CoA <=> 5-Methylhex-4-enoyl-CoA + Acetyl-CoA. 7-Methyl-3-oxo-6-octenoyl-CoA + CoA <=> 5-Methylhex-4-enoyl-CoA + Acetyl-CoA (R08091, EC 2.3.1.16). Catalysed by acetyl-CoA acyltransferase: BCM27_02400, BCM27_07960, BCM27_13710, BCM27_17745, BCM27_20460, BCM27_20555.
* (2E)-5-Methylhexa-2,4-dienoyl-CoA <=> 3-Hydroxy-5-methylhex-4-enoyl-CoA. (2E)-5-Methylhexa-2,4-dienoyl-CoA + H2O <=> 3-Hydroxy-5-methylhex-4-enoyl-CoA (R08093, EC 4.2.1.17). Catalysed by enoyl-CoA hydratase: BCM27_05005, BCM27_16835, BCM27_21650; 3-hydroxyacyl-CoA dehydrogenase / enoyl-CoA hydratase / 3-hydroxybutyryl-CoA epimerase: BCM27_17615, BCM27_23315.
* 3-Hydroxy-5-methylhex-4-enoyl-CoA <=> 5-Methyl-3-oxo-4-hexenoyl-CoA. 3-Hydroxy-5-methylhex-4-enoyl-CoA + NAD+ <=> 5-Methyl-3-oxo-4-hexenoyl-CoA + NADH + H+ (R08094, EC 1.1.1.35). Catalysed by 3-hydroxyacyl-CoA dehydrogenase / enoyl-CoA hydratase / 3-hydroxybutyryl-CoA epimerase: BCM27_17615, BCM27_23315.
* 5-Methyl-3-oxo-4-hexenoyl-CoA <=> 3-Methylcrotonyl-CoA. 5-Methyl-3-oxo-4-hexenoyl-CoA + CoA <=> 3-Methylcrotonyl-CoA + Acetyl-CoA (R08095, EC 2.3.1.16). Catalysed by acetyl-CoA acyltransferase: BCM27_02400, BCM27_07960, BCM27_13710, BCM27_17745, BCM27_20460, BCM27_20555.
* O-Phospho-L-serine <=> 3-Phosphonooxypyruvate. O-Phospho-L-serine + 2-Oxoglutarate <=> 3-Phosphonooxypyruvate + L-Glutamate (R04173, EC 2.6.1.52). Catalysed by phosphoserine aminotransferase: BCM27_06915.
* 2,3,4,5-Tetrahydrodipicolinate <=> (2S,4S)-4-Hydroxy-2,3,4,5-tetrahydrodipicolinate. 2,3,4,5-Tetrahydrodipicolinate + NAD+ + H2O <=> (2S,4S)-4-Hydroxy-2,3,4,5-tetrahydrodipicolinate + NADH + H+ (R04198, EC 1.17.1.8). Catalysed by 4-hydroxy-tetrahydrodipicolinate reductase: BCM27_11230, BCM27_22345.
* 2,3,4,5-Tetrahydrodipicolinate <=> (2S,4S)-4-Hydroxy-2,3,4,5-tetrahydrodipicolinate. 2,3,4,5-Tetrahydrodipicolinate + NADP+ + H2O <=> (2S,4S)-4-Hydroxy-2,3,4,5-tetrahydrodipicolinate + NADPH + H+ (R04199, EC 1.17.1.8). Catalysed by 4-hydroxy-tetrahydrodipicolinate reductase: BCM27_11230, BCM27_22345.
* Protoanemonin <=> cis-Acetylacrylate. Protoanemonin + H2O <=> cis-Acetylacrylate (R05510, EC 3.1.1.45). Catalysed by carboxymethylenebutenolidase: BCM27_23560.
* 2,3,4,5-Tetrahydrodipicolinate <=> N-Succinyl-2-L-amino-6-oxoheptanedioate. Succinyl-CoA + 2,3,4,5-Tetrahydrodipicolinate + H2O <=> CoA + N-Succinyl-2-L-amino-6-oxoheptanedioate (R04365, EC 2.3.1.117). Catalysed by 2,3,4,5-tetrahydropyridine-2,6-dicarboxylate N-succinyltransferase: BCM27_17045.
* N-Succinyl-LL-2,6-diaminoheptanedioate <=> N-Succinyl-2-L-amino-6-oxoheptanedioate. N-Succinyl-LL-2,6-diaminoheptanedioate + 2-Oxoglutarate <=> N-Succinyl-2-L-amino-6-oxoheptanedioate + L-Glutamate (R04475, EC 2.6.1.17). Catalysed by acetylornithine/N-succinyldiaminopimelate aminotransferase: BCM27_14405; N-succinyldiaminopimelate aminotransferase: BCM27_06570.
* cis-4-Carboxymethylenebut-2-en-4-olide <=> 2-Maleylacetate. cis-4-Carboxymethylenebut-2-en-4-olide + H2O <=> 2-Maleylacetate (R03893, EC 3.1.1.45). Catalysed by carboxymethylenebutenolidase: BCM27_23560.
* 1,2-Dichloroethane <=> 2-Chloroethanol. 1,2-Dichloroethane + H2O <=> 2-Chloroethanol + Hydrochloric acid (R05284, EC 3.8.1.5). Catalysed by haloalkane dehalogenase: BCM27_13340.
* Chloroacetaldehyde <=> Chloroacetic acid. Chloroacetaldehyde + NAD+ + H2O <=> Chloroacetic acid + NADH + H+ (R05286, EC 1.2.1.3). Catalysed by aldehyde dehydrogenase (NAD+): BCM27_04515, BCM27_04910, BCM27_05300, BCM27_06140, BCM27_08400, BCM27_18915, BCM27_18990, BCM27_19825, BCM27_22020, BCM27_24180.
* Chloroacetic acid <=> Glycolate. Chloroacetic acid + H2O <=> Glycolate + Hydrochloric acid (R05287, EC 3.8.1.2). Catalysed by 2-haloacid dehalogenase: BCM27_02840.
* trans-1,3-Dichloropropene <=> trans-3-Chloro-2-propene-1-ol. trans-1,3-Dichloropropene + H2O <=> trans-3-Chloro-2-propene-1-ol + Hydrochloric acid (R05367, EC 3.8.1.5). Catalysed by haloalkane dehalogenase: BCM27_13340.
* trans-3-Chloro-2-propene-1-ol <=> trans-3-Chloroallyl aldehyde. trans-3-Chloro-2-propene-1-ol + NAD+ <=> trans-3-Chloroallyl aldehyde + NADH + H+ (R05233, EC 1.1.1.1). Catalysed by S-(hydroxymethyl)glutathione dehydrogenase / alcohol dehydrogenase: BCM27_12880, BCM27_16030; alcohol dehydrogenase, propanol-preferring: BCM27_04430, BCM27_04540, BCM27_13390.
* trans-3-Chloroallyl aldehyde <=> trans-3-Chloroacrylic acid. trans-3-Chloroallyl aldehyde + H2O <=> trans-3-Chloroacrylic acid + 2 H+ (R05237, EC 1.2.1.3). Catalysed by aldehyde dehydrogenase (NAD+): BCM27_04515, BCM27_04910, BCM27_05300, BCM27_06140, BCM27_08400, BCM27_18915, BCM27_18990, BCM27_19825, BCM27_22020, BCM27_24180.
* cis-1,3-Dichloropropene <=> cis-3-Chloro-2-propene-1-ol. cis-1,3-Dichloropropene + H2O <=> cis-3-Chloro-2-propene-1-ol + Hydrochloric acid (R05368, EC 3.8.1.5). Catalysed by haloalkane dehalogenase: BCM27_13340.
* cis-3-Chloro-2-propene-1-ol <=> cis-3-Chloroallyl aldehyde. cis-3-Chloro-2-propene-1-ol + NAD+ <=> cis-3-Chloroallyl aldehyde + NADH + H+ (R05234, EC 1.1.1.1). Catalysed by S-(hydroxymethyl)glutathione dehydrogenase / alcohol dehydrogenase: BCM27_12880, BCM27_16030; alcohol dehydrogenase, propanol-preferring: BCM27_04430, BCM27_04540, BCM27_13390.
* cis-3-Chloroallyl aldehyde <=> cis-3-Chloroacrylic acid. cis-3-Chloroallyl aldehyde + H2O <=> cis-3-Chloroacrylic acid + 2 H+ (R05238, EC 1.2.1.3). Catalysed by aldehyde dehydrogenase (NAD+): BCM27_04515, BCM27_04910, BCM27_05300, BCM27_06140, BCM27_08400, BCM27_18915, BCM27_18990, BCM27_19825, BCM27_22020, BCM27_24180.
* 1,3,4,6-Tetrachloro-1,4-cyclohexadiene <=> 2,4,5-Trichloro-2,5-cyclohexadiene-1-ol. 1,3,4,6-Tetrachloro-1,4-cyclohexadiene + H2O <=> 2,4,5-Trichloro-2,5-cyclohexadiene-1-ol + Hydrochloric acid (R05369, EC 3.8.1.5). Catalysed by haloalkane dehalogenase: BCM27_13340.
* 2,4,5-Trichloro-2,5-cyclohexadiene-1-ol <=> 2,5-Dichloro-2,5-cyclohexadiene-1,4-diol. 2,4,5-Trichloro-2,5-cyclohexadiene-1-ol + H2O <=> 2,5-Dichloro-2,5-cyclohexadiene-1,4-diol + Hydrochloric acid (R05370, EC 3.8.1.5). Catalysed by haloalkane dehalogenase: BCM27_13340.
* Phenylacetaldehyde <=> Phenylacetic acid. Phenylacetaldehyde + NAD+ + H2O <=> Phenylacetic acid + NADH + H+ (R02536, EC 1.2.1.39). Catalysed by phenylacetaldehyde dehydrogenase: BCM27_02615, BCM27_09440, BCM27_19715.
* Benzoylacetyl-CoA <=> Benzoyl-CoA. Benzoylacetyl-CoA + CoA <=> Benzoyl-CoA + Acetyl-CoA (R05506, EC 2.3.1.16). Catalysed by acetyl-CoA acyltransferase: BCM27_02400, BCM27_07960, BCM27_13710, BCM27_17745, BCM27_20460, BCM27_20555.
* Phenylpropanoate <=> cis-3-(Carboxy-ethyl)-3,5-cyclo-hexadiene-1,2-diol. Phenylpropanoate + Oxygen + NADH + H+ <=> cis-3-(Carboxy-ethyl)-3,5-cyclo-hexadiene-1,2-diol + NAD+ (R06782, EC 1.14.12.19). Catalysed by 3-phenylpropionate/trans-cinnamate dioxygenase ferredoxin reductase component: BCM27_00590, BCM27_02675, BCM27_14980.
* 4-Chlorocatechol <=> 3-Chloro-cis,cis-muconate. 4-Chlorocatechol + Oxygen <=> 3-Chloro-cis,cis-muconate (R04258, EC 1.13.11.1). Catalysed by catechol 1,2-dioxygenase: BCM27_21575.
* Lactoyl-CoA <=> (S)-Lactate. Lactoyl-CoA + Acetate <=> (S)-Lactate + Acetyl-CoA (R05508, EC 2.8.3.1). Catalysed by propionate CoA-transferase: BCM27_20740.
* cis-2-Chloro-4-carboxymethylenebut-2-en-1,4-olide <=> 2-Chloromaleylacetate. cis-2-Chloro-4-carboxymethylenebut-2-en-1,4-olide + H2O <=> 2-Chloromaleylacetate (R05511, EC 3.1.1.45). Catalysed by carboxymethylenebutenolidase: BCM27_23560.
* trans-4-Carboxymethylenebut-2-en-4-olide <=> 2-Maleylacetate. trans-4-Carboxymethylenebut-2-en-4-olide + H2O <=> 2-Maleylacetate (R06838, EC 3.1.1.45). Catalysed by carboxymethylenebutenolidase: BCM27_23560.
* Urea-1-carboxylate <=> CO2. Urea-1-carboxylate + H2O <=> 2 CO2 + 2 Ammonia (R00005, EC 3.5.1.54). Catalysed by allophanate hydrolase: BCM27_20045.
* Biuret <=> Urea-1-carboxylate. Biuret + H2O <=> Urea-1-carboxylate + Ammonia (R05563, EC 3.5.1.84). Catalysed by biuret amidohydrolase: BCM27_22835.
* (4S,7R)-4-Isopropenyl-7-methyl-2-oxo-oxepanone <=> (3S)-6-Hydroxy-3-isopropenyl-heptanoate. (4S,7R)-4-Isopropenyl-7-methyl-2-oxo-oxepanone + H2O <=> (3S)-6-Hydroxy-3-isopropenyl-heptanoate (R06392, EC 3.1.1.83). Catalysed by epsilon-lactone hydrolase: BCM27_16265.
* (R)-Limonene <=> Limonene-1,2-epoxide. (R)-Limonene + NADH + Oxygen + H+ <=> Limonene-1,2-epoxide + NAD+ + H2O (R06398, EC 1.14.13.107). Catalysed by limonene 1,2-monooxygenase: BCM27_13075, BCM27_17640, BCM27_22070.
* Limonene-1,2-epoxide <=> Limonene-1,2-diol. Limonene-1,2-epoxide + H2O <=> Limonene-1,2-diol (R05784, EC 3.3.2.8). Catalysed by limonene-1,2-epoxide hydrolase: BCM27_08070.
* 2,5-Dichloro-carboxymethylenebut-2-en-4-olide <=> 2,5-Dichloro-4-oxohex-2-enedioate. 2,5-Dichloro-carboxymethylenebut-2-en-4-olide + H2O <=> 2,5-Dichloro-4-oxohex-2-enedioate (R06835, EC 3.1.1.45). Catalysed by carboxymethylenebutenolidase: BCM27_23560.
* 4'-Hydroxyacetophenone <=> 4-Hydroxyphenyl acetate. 4'-Hydroxyacetophenone + NADPH + H+ + Oxygen <=> 4-Hydroxyphenyl acetate + NADP+ + H2O (R06892, EC 1.14.13.84). Catalysed by 4-hydroxyacetophenone monooxygenase: BCM27_04875, BCM27_11715, BCM27_16285, BCM27_19035.
* 1-Hydroxymethylnaphthalene <=> 1-Naphthaldehyde. 1-Hydroxymethylnaphthalene + NAD+ <=> 1-Naphthaldehyde + NADH + H+ (R06917, EC 1.1.1.1). Catalysed by S-(hydroxymethyl)glutathione dehydrogenase / alcohol dehydrogenase: BCM27_12880, BCM27_16030; alcohol dehydrogenase, propanol-preferring: BCM27_04430, BCM27_04540, BCM27_13390.
* (2-Naphthyl)methanol <=> 2-Naphthaldehyde. (2-Naphthyl)methanol + NAD+ <=> 2-Naphthaldehyde + NADH + H+ (R06927, EC 1.1.1.1). Catalysed by S-(hydroxymethyl)glutathione dehydrogenase / alcohol dehydrogenase: BCM27_12880, BCM27_16030; alcohol dehydrogenase, propanol-preferring: BCM27_04430, BCM27_04540, BCM27_13390.
* 2-Phenylacetamide <=> Phenylacetic acid. 2-Phenylacetamide + H2O <=> Phenylacetic acid + Ammonia (R02540, EC 3.5.1.4). Catalysed by amidase: BCM27_03525, BCM27_04560, BCM27_23750.
* beta-1,2,3,4,5,6-Hexachlorocyclohexane <=> beta-2,3,4,5,6-Pentachlorocyclohexanol. beta-1,2,3,4,5,6-Hexachlorocyclohexane + H2O <=> beta-2,3,4,5,6-Pentachlorocyclohexanol + Hydrochloric acid (R07669, EC 3.8.1.5). Catalysed by haloalkane dehalogenase: BCM27_13340.
* beta-2,3,4,5,6-Pentachlorocyclohexanol <=> beta-2,3,5,6-Tetrachloro-1,4-cyclohexanediol. beta-2,3,4,5,6-Pentachlorocyclohexanol + H2O <=> beta-2,3,5,6-Tetrachloro-1,4-cyclohexanediol + Hydrochloric acid (R07670, EC 3.8.1.5). Catalysed by haloalkane dehalogenase: BCM27_13340.
* Thiobenzamide <=> Thiobenzamide S-oxide. Thiobenzamide + Oxygen + NADPH + H+ <=> Thiobenzamide S-oxide + NADP+ + H2O (R07836, EC 1.14.13.-). Catalysed by monooxygenase: BCM27_04450, BCM27_12920.
* Thiobenzamide S-oxide <=> Thiobenzamide S,S-dioxide. Thiobenzamide S-oxide + NADPH + H+ + Oxygen <=> Thiobenzamide S,S-dioxide + NADP+ + H2O (R07837, EC 1.14.13.-). Catalysed by monooxygenase: BCM27_04450, BCM27_12920.
* Benzamide <=> Benzoate. Benzamide + H2O <=> Benzoate + Ammonia (R05590, EC 3.5.1.4). Catalysed by amidase: BCM27_03525, BCM27_04560, BCM27_23750.
* Links (R)-(+)-Citronellal and Citronellate. (R)-(+)-Citronellal + NAD+ + H2O <=> Citronellate + NADH + H+ (R08087, EC 1.2.1.-). Catalysed by citronellol/citronellal dehydrogenase: BCM27_04240.
* Links (S)-(-)-Citronellal and Citronellate. (S)-(-)-Citronellal + NAD+ + H2O <=> Citronellate + NADH + H+ (R08096, EC 1.2.1.-). Catalysed by citronellol/citronellal dehydrogenase: BCM27_04240.
* 2-Fluorobenzoate <=> 2-Fluorocyclohexadiene-cis,cis-1,2-diol-1-carboxylate. 2-Fluorobenzoate + NADH + H+ + Oxygen <=> 2-Fluorocyclohexadiene-cis,cis-1,2-diol-1-carboxylate + NAD+ (R08100, EC 1.14.12.10). Catalysed by benzoate/toluate 1,2-dioxygenase subunit alpha: BCM27_21590; benzoate/toluate 1,2-dioxygenase subunit beta: BCM27_21595; benzoate/toluate 1,2-dioxygenase reductase component: BCM27_21600.
* 2-Fluorobenzoate <=> 6-Fluorocyclohexadiene-cis,cis-1,2-diol-1-carboxylate. 2-Fluorobenzoate + NADH + H+ + Oxygen <=> 6-Fluorocyclohexadiene-cis,cis-1,2-diol-1-carboxylate + NAD+ (R08101, EC 1.14.12.10). Catalysed by benzoate/toluate 1,2-dioxygenase subunit alpha: BCM27_21590; benzoate/toluate 1,2-dioxygenase subunit beta: BCM27_21595; benzoate/toluate 1,2-dioxygenase reductase component: BCM27_21600.
* 3-Fluorocatechol <=> 2-Fluoro-cis,cis-muconate. 3-Fluorocatechol + Oxygen <=> 2-Fluoro-cis,cis-muconate (R08114, EC 1.13.11.1). Catalysed by catechol 1,2-dioxygenase: BCM27_21575.
* 5-Fluoromuconolactone <=> 2-Maleylacetate. 5-Fluoromuconolactone + H2O <=> 2-Maleylacetate + Hydrofluoric acid (R08120, EC 3.1.1.45). Catalysed by carboxymethylenebutenolidase: BCM27_23560.
* 4-Fluorocatechol <=> 3-Fluoro-cis,cis-muconate. 4-Fluorocatechol + Oxygen <=> 3-Fluoro-cis,cis-muconate (R08115, EC 1.13.11.1). Catalysed by catechol 1,2-dioxygenase: BCM27_21575.
* 4-Fluoromuconolactone <=> 2-Maleylacetate. 4-Fluoromuconolactone + H2O <=> 2-Maleylacetate + Hydrofluoric acid (R08121, EC 3.1.1.45). Catalysed by carboxymethylenebutenolidase: BCM27_23560.
* 3-Fluorobenzoate <=> 3-Fluorocyclohexadiene-cis,cis-1,2-diol-1-carboxylate. 3-Fluorobenzoate + NADH + Oxygen + H+ <=> 3-Fluorocyclohexadiene-cis,cis-1,2-diol-1-carboxylate + NAD+ (R08108, EC 1.14.12.10). Catalysed by benzoate/toluate 1,2-dioxygenase subunit alpha: BCM27_21590; benzoate/toluate 1,2-dioxygenase subunit beta: BCM27_21595; benzoate/toluate 1,2-dioxygenase reductase component: BCM27_21600.
* 3-Fluorobenzoate <=> 5-Fluorocyclohexadiene-cis,cis-1,2-diol-1-carboxylate. 3-Fluorobenzoate + NADH + H+ + Oxygen <=> 5-Fluorocyclohexadiene-cis,cis-1,2-diol-1-carboxylate + NAD+ (R08109, EC 1.14.12.10). Catalysed by benzoate/toluate 1,2-dioxygenase subunit alpha: BCM27_21590; benzoate/toluate 1,2-dioxygenase subunit beta: BCM27_21595; benzoate/toluate 1,2-dioxygenase reductase component: BCM27_21600.
* 4-Fluorobenzoate <=> 4-Fluorocyclohexadiene-cis,cis-1,2-diol-1-carboxylate. 4-Fluorobenzoate + NADH + H+ + Oxygen <=> 4-Fluorocyclohexadiene-cis,cis-1,2-diol-1-carboxylate + NAD+ (R08110, EC 1.14.12.10). Catalysed by benzoate/toluate 1,2-dioxygenase subunit alpha: BCM27_21590; benzoate/toluate 1,2-dioxygenase subunit beta: BCM27_21595; benzoate/toluate 1,2-dioxygenase reductase component: BCM27_21600.
* Tetrachlorocatechol <=> Tetrachloro-cis,cis-muconate. Tetrachlorocatechol + Oxygen <=> Tetrachloro-cis,cis-muconate (R09134, EC 1.13.11.1). Catalysed by catechol 1,2-dioxygenase: BCM27_21575.
* 2,3,5-Trichlorodienelactone <=> 2,3,5-Trichloromaleylacetate. 2,3,5-Trichlorodienelactone + H2O <=> 2,3,5-Trichloromaleylacetate (R09136, EC 3.1.1.45). Catalysed by carboxymethylenebutenolidase: BCM27_23560.
* 3-Chloro-2-methyldienelactone <=> 3-Chloro-2-methylmaleylacetate. 3-Chloro-2-methyldienelactone + H2O <=> 3-Chloro-2-methylmaleylacetate (R09220, EC 3.1.1.45). Catalysed by carboxymethylenebutenolidase: BCM27_23560.
* 2-Chloro-5-methyl-cis-dienelactone <=> 2-Chloro-5-methylmaleylacetate. 2-Chloro-5-methyl-cis-dienelactone + H2O <=> 2-Chloro-5-methylmaleylacetate (R09222, EC 3.1.1.45). Catalysed by carboxymethylenebutenolidase: BCM27_23560.
* (S)-Limonene <=> (4S)-Limonene-1,2-epoxide. (S)-Limonene + NADH + H+ + Oxygen <=> (4S)-Limonene-1,2-epoxide + NAD+ + H2O (R09385, EC 1.14.13.107). Catalysed by limonene 1,2-monooxygenase: BCM27_13075, BCM27_17640, BCM27_22070.
* (4S)-Limonene-1,2-epoxide <=> (1R,2R,4S)-Limonene-1,2-diol. (4S)-Limonene-1,2-epoxide + H2O <=> (1R,2R,4S)-Limonene-1,2-diol (R09387, EC 3.3.2.8). Catalysed by limonene-1,2-epoxide hydrolase: BCM27_08070.
* (S)-Limonene <=> (4S)-Limonene-1,2-epoxide. (S)-Limonene + NADPH + Oxygen + H+ <=> (4S)-Limonene-1,2-epoxide + NADP+ + H2O (R09389, EC 1.14.13.107). Catalysed by limonene 1,2-monooxygenase: BCM27_13075, BCM27_17640, BCM27_22070.
* (R)-Limonene <=> Limonene-1,2-epoxide. (R)-Limonene + NADPH + Oxygen + H+ <=> Limonene-1,2-epoxide + NADP+ + H2O (R09393, EC 1.14.13.107). Catalysed by limonene 1,2-monooxygenase: BCM27_13075, BCM27_17640, BCM27_22070.
* 5-Androstene-3,17-dione <=> Androstenedione (R09955, EC 5.3.3.1). Catalysed by steroid Delta-isomerase: BCM27_04880, BCM27_20450, BCM27_24895.
* Links beta-Citronellol and (R)-(+)-Citronellal. beta-Citronellol + NAD+ <=> (R)-(+)-Citronellal + NADH + H+ (R10125, EC 1.1.1.-). Catalysed by citronellol/citronellal dehydrogenase: BCM27_04240.
* Links (-)-Citronellol and (S)-(-)-Citronellal. (-)-Citronellol + NAD+ <=> (S)-(-)-Citronellal + NADH + H+ (R10126, EC 1.1.1.-). Catalysed by citronellol/citronellal dehydrogenase: BCM27_04240.
* Methanesulfonic acid <=> Sulfite. Methanesulfonic acid + Reduced FMN + Oxygen <=> FMN + Sulfite + H2O + Formaldehyde (R10206, EC 1.14.14.34, 1.14.14.5). Catalysed by FMN reductase: BCM27_04935, BCM27_19350, BCM27_21520; alkanesulfonate monooxygenase: BCM27_08300, BCM27_17455, BCM27_21195, BCM27_21200.
* o-Methoxyphenol <=> Catechol. o-Methoxyphenol + [Reduced NADPH---hemoprotein reductase] + Oxygen <=> Catechol + [Oxidized NADPH---hemoprotein reductase] + Formaldehyde + H2O (R12301, EC 1.14.14.-). Catalysed by aromatic O-demethylase, cytochrome P450 subunit: BCM27_00370; aromatic O-demethylase, reductase subunit: BCM27_00365.
* 3,24-Dioxocholest-4-en-26-oyl-CoA <=> 3-Oxochol-4-en-24-oyl-CoA. 3,24-Dioxocholest-4-en-26-oyl-CoA + CoA <=> 3-Oxochol-4-en-24-oyl-CoA + Propanoyl-CoA (R13467, EC 2.3.1.16). Catalysed by acetyl-CoA acyltransferase: BCM27_02400, BCM27_07960, BCM27_13710, BCM27_17745, BCM27_20460, BCM27_20555.
* 3-Oxochol-4-en-24-oyl-CoA <=> 3-Oxochol-4,22-dien-24-oyl-CoA. 3-Oxochol-4-en-24-oyl-CoA + Acceptor <=> 3-Oxochol-4,22-dien-24-oyl-CoA + Reduced acceptor (R13468, EC 1.3.99.-). Catalysed by 3-oxochol-4-en-24-oyl-CoA dehydrogenase: BCM27_04330.
* (22S)-Hydroxy-3-oxochol-4-en-24-oyl-CoA <=> 3,22-Dioxochol-4-en-24-oyl-CoA. (22S)-Hydroxy-3-oxochol-4-en-24-oyl-CoA + NAD+ <=> 3,22-Dioxochol-4-en-24-oyl-CoA + NADH + H+ (R13470, EC 1.1.1.-). Catalysed by (22S)-hydroxy-3-oxochol-4-en-24-oyl-CoA dehydrogenase: BCM27_20355.
* 3,22-Dioxochol-4-en-24-oyl-CoA <=> 3-Oxopregnene-20-carboxyl-CoA. 3,22-Dioxochol-4-en-24-oyl-CoA + CoA <=> 3-Oxopregnene-20-carboxyl-CoA + Acetyl-CoA (R13471, EC 2.3.1.16). Catalysed by acetyl-CoA acyltransferase: BCM27_02400, BCM27_07960, BCM27_13710, BCM27_17745, BCM27_20460, BCM27_20555.
* 3-Oxo-4,17-pregnadiene-20-carboxyl-CoA <=> 17-Hydroxy-3-oxo-4-pregnene-20-carboxyl-CoA. 3-Oxo-4,17-pregnadiene-20-carboxyl-CoA + H2O <=> 17-Hydroxy-3-oxo-4-pregnene-20-carboxyl-CoA (R13473, EC 4.2.1.-). Catalysed by 3-oxo-4,17-pregnadiene-20-carboxyl-CoA hydratase alpha subunit: BCM27_04345; 3-oxo-4,17-pregnadiene-20-carboxyl-CoA hydratase beta subunit: BCM27_04350.
* 17-Hydroxy-3-oxo-4-pregnene-20-carboxyl-CoA <=> Androstenedione. 17-Hydroxy-3-oxo-4-pregnene-20-carboxyl-CoA <=> Androstenedione + Propanoyl-CoA (R13474, EC 4.1.3.-). Catalysed by 17-hydroxy-3-oxo-4-pregnene-20-carboxyl-CoA lyase: BCM27_04355.
* (2E)-3-[(3aS,4S,5R,7aS)-5-Hydroxy-7a-methyl-1-oxooctahydro-1H-inden-4-yl]prop-2-enoyl-CoA <=> 3-[(3aS,4S,5R,7aS)-5-Hydroxy-7a-methyl-1-oxooctahydro-1H-inden-4-yl]-3-hydroxypropanoyl-CoA. (2E)-3-[(3aS,4S,5R,7aS)-5-Hydroxy-7a-methyl-1-oxooctahydro-1H-inden-4-yl]prop-2-enoyl-CoA + H2O <=> 3-[(3aS,4S,5R,7aS)-5-Hydroxy-7a-methyl-1-oxooctahydro-1H-inden-4-yl]-3-hydroxypropanoyl-CoA (R13477, EC 4.2.1.-). Catalysed by enoyl-CoA hydratase: BCM27_02730, BCM27_03775.
* 3-[(3aS,4S,5R,7aS)-5-Hydroxy-7a-methyl-1-oxooctahydro-1H-inden-4-yl]-3-oxopropanoyl-CoA <=> (3aS,4S,5R,7aS)-5-Hydroxy-7a-methyl-1-oxooctahydro-1H-indene-4-carboxyl-CoA + Acetyl-CoA. 3-[(3aS,4S,5R,7aS)-5-Hydroxy-7a-methyl-1-oxooctahydro-1H-inden-4-yl]-3-oxopropanoyl-CoA + CoA <=> (3aS,4S,5R,7aS)-5-Hydroxy-7a-methyl-1-oxooctahydro-1H-indene-4-carboxyl-CoA + Acetyl-CoA (R13479, EC 2.3.1.16). Catalysed by acetyl-CoA acyltransferase: BCM27_02400, BCM27_07960, BCM27_13710, BCM27_17745, BCM27_20460, BCM27_20555.
* (3aS,4S,5R,7aS)-5-Hydroxy-7a-methyl-1-oxooctahydro-1H-indene-4-carboxyl-CoA <=> (7aS)-7a-Methyl-1,5-dioxo-2,3,5,6,7,7a-hexahydro-1H-indene-4-carboxyl-CoA (R13480). Catalysed by hydroxylacyl dehydrogenase: BCM27_20560; acyl-CoA dehydrogenase: BCM27_20525.
* (3R)-2-(2-carboxyethyl)-3-methyl-6-oxocyclohex-1-ene-1-carboxyl-CoA <=> 9-Carboxy-6-methyl-3,7-dioxononanoyl-CoA. (3R)-2-(2-carboxyethyl)-3-methyl-6-oxocyclohex-1-ene-1-carboxyl-CoA + H2O <=> 9-Carboxy-6-methyl-3,7-dioxononanoyl-CoA (R13482, EC 4.1.-.-). Catalysed by COCHEA-CoA hydrolase alpha subunit: BCM27_20515; COCHEA-CoA hydrolase beta subunit: BCM27_20520.
* 9-Carboxy-6-methyl-3,7-dioxononanoyl-CoA <=> 7-Carboxy-4-methyl-5-oxoheptanoyl-CoA. 9-Carboxy-6-methyl-3,7-dioxononanoyl-CoA + CoA <=> 7-Carboxy-4-methyl-5-oxoheptanoyl-CoA + Acetyl-CoA (R13483, EC 2.3.1.16). Catalysed by acetyl-CoA acyltransferase: BCM27_02400, BCM27_07960, BCM27_13710, BCM27_17745, BCM27_20460, BCM27_20555.
* Guanidine <=> Carboxyguanidine. ATP + Guanidine + HCO3- <=> ADP + Orthophosphate + Carboxyguanidine (R13626, EC 6.3.4.26). Catalysed by urea/guanidine carboxylase: BCM27_20050.

## Other genes on the map
* BCM27_11735: carnitine dehydratase [K01796; EC 5.1.99.4]
* BCM27_19020: carnitine dehydratase [K01796; EC 5.1.99.4]
* BCM27_19555: carnitine dehydratase [K01796; EC 5.1.99.4]
* BCM27_00600: 2Fe-2S ferredoxin [K04755]
* BCM27_08305: dimethyl sulfone monooxygenase SfnG [K17228; EC 1.14.14.35]
* BCM27_04335: acyl-CoA dehydrogenase [K22821; EC 1.3.99.-]
* BCM27_04340: acyl-CoA dehydrogenase [K22822; EC 1.3.99.-]
* BCM27_04390: 3-alpha,7-alpha, 12-alpha-trihydroxy-5-beta-cholest-24-enoyl-CoA hydratase [K28218; EC 4.2.1.-]
* BCM27_05145: acyl-CoA dehydrogenase [K28221; EC 1.3.99.-]
* BCM27_20565: acyl-CoA dehydrogenase [K28222; EC 1.3.99.-]
* BCM27_20500: short-chain dehydrogenase [K28225; EC 1.1.-.-]
* BCM27_20510: enoyl-CoA hydratase [K28227; EC 4.1.-.-]
* BCM27_05155: acyl-CoA dehydrogenase [K28230; EC 1.3.99.-]
* BCM27_05150: acyl-CoA dehydrogenase [K28231; EC 1.3.99.-]
* BCM27_02590: enoyl-CoA hydratase [K28232; EC 4.2.1.-]
* BCM27_05160: enoyl-CoA hydratase [K28232; EC 4.2.1.-]

## Modules complete in this genome
* Ectoine biosynthesis, aspartate => ectoine (M00033)
* Pentose phosphate pathway (Pentose phosphate cycle) (M00004)
* Pentose phosphate pathway, oxidative phase, glucose-6P => ribulose-5P (M00006)
* Pentose phosphate pathway, non-oxidative phase, fructose-6P => ribose-5P (M00007)
* Assimilatory sulfate reduction, sulfate => H2S (M00176)
* Dissimilatory nitrate reduction, nitrate => ammonia (M00530)
* Phosphate acetyltransferase-acetate kinase pathway, acetyl-CoA => acetate (M00579)
* CAM (Crassulacean acid metabolism), dark (M00168)
* Methylcitrate cycle (M00982)
